Fatty Acid Oxidation (SMP0374540)

Organism: Escherichia coli O113:H21
Category: Metabolite Pathway / Metabolic
Propagated by homology from SMP0000781

Description
Fatty acid oxidation is also known as beta-oxidation. The fatty acid oxidation pathway converts fatty acids into acetyl-CoA under both anaerobic and aerobic conditions. Enzymes in this pathway can process short and long chain fatty acids, both starting the conversion of acyl-CoA to enoyl-CoA. The pathway continues in a cycle, each turn removing two carbon atoms from the input acyl-CoA to produce acetyl-CoA and NADH. Fatty acids are an important source of energy because they can be reduced due to their anhydrous properties. In addition, fatty acid oxidation yields more energy when compared to carbohydrates.

References
PMID 9748275, PMID 9097039, PMID 9278503, PMID 9205837, PMID 16738553, PMID 2191949, PMID 2204034, PMID 1699931, PMID 1460045, PMID 8107670, PMID 9097040, PMID 19165319